Pathway: Nitrogen cycle - Moraxella sp. FZFQ2102
KEGG pathway mora01310
Organism: Moraxella sp. FZFQ2102 (Prokaryotes > Bacteria > other Gammaproteobacteria > Moraxella)
Derived from the reference map by orthology, which does not show that the pathway is active here.
Class: Pathway map

[Dissimilatory nitrate reduction, nitrate => ammonia (module M00530, partly present)]
1) Nitrate => Nitrite. Nitrite + Acceptor + H2O <=> Nitrate + Reduced acceptor (R00798, EC 1.7.99.-). Catalysed by nitrate reductase / nitrite oxidoreductase, alpha subunit: NGM44_10595; nitrate reductase / nitrite oxidoreductase, beta subunit: narH (NGM44_10590); nitrate reductase gamma subunit: narI (NGM44_10580). Alternatively: Nitrate + Hydroquinone <=> Nitrite + Quinone + H2O (R09497, EC 1.7.5.1). Catalysed by nitrate reductase / nitrite oxidoreductase, alpha subunit: NGM44_10595; nitrate reductase / nitrite oxidoreductase, beta subunit: narH; nitrate reductase gamma subunit: narI.
2) Nitrite => Ammonia. Reaction R00787 or R05712. No gene is listed for this step.

[Further reactions]
  Nitric oxide => Nitrous oxide. 2 Nitric oxide + 2 Ferrocytochrome c + 2 H+ <=> Nitrous oxide + 2 Ferricytochrome c + H2O (R00294, EC 1.7.2.5). Catalysed by nitric oxide reductase subunit B: NGM44_05540.
